Pathway: Metabolic pathways - Halomonas campaniensis (part 2 of 9)
KEGG pathway hcs01100
Organism: Halomonas campaniensis (Prokaryotes > Bacteria > other Gammaproteobacteria > Halomonas)
Derived from the reference map by orthology, which does not show that the pathway is active here.

## Heme biosynthesis, plants and bacteria, glutamate => heme (module M00121, complete in this genome)
(8) Coproporphyrinogen III <=> Protoporphyrinogen IX. Coproporphyrinogen III + Oxygen <=> Protoporphyrinogen IX + 2 CO2 + 2 H2O (R03220, EC 1.3.3.3). Catalysed by coproporphyrinogen III oxidase: FF32_09265. Alternatively: Coproporphyrinogen III + 2 S-Adenosyl-L-methionine <=> Protoporphyrinogen IX + 2 CO2 + 2 L-Methionine + 2 5'-Deoxyadenosine (R06895, EC 1.3.98.3). Catalysed by oxygen-independent coproporphyrinogen III oxidase: FF32_02200.
(9) Protoporphyrinogen IX <=> Protoporphyrin. Protoporphyrinogen IX + 3 Acceptor <=> Protoporphyrin + 3 Reduced acceptor (R12605, EC 1.3.99.-). Catalysed by protoporphyrinogen IX oxidase: FF32_06175, FF32_12675.
(10) Protoporphyrin <=> Heme. Protoporphyrin + Fe2+ <=> Heme + 2 H+ (R00310, EC 4.98.1.1). Catalysed by protoporphyrin/coproporphyrin ferrochelatase: hemH (FF32_00200).

## Glycolysis (Embden-Meyerhof pathway), glucose => pyruvate (module M00001, complete in this genome)
(1) alpha-D-Glucose <=> alpha-D-Glucose 6-phosphate. ATP + alpha-D-Glucose <=> ADP + alpha-D-Glucose 6-phosphate (R01786, EC 2.7.1.2). Catalysed by glucokinase: FF32_13000.
(2) alpha-D-Glucose 6-phosphate <=> D-Fructose 6-phosphate (R13199, EC 5.3.1.9). Catalysed by glucose-6-phosphate isomerase: pgi (FF32_12810), FF32_17930.
(3) D-Fructose 6-phosphate <=> D-Fructose 1,6-bisphosphate. ATP + D-Fructose 6-phosphate <=> ADP + D-Fructose 1,6-bisphosphate (R00756, EC 2.7.1.11). Catalysed by ATP-dependent phosphofructokinase / diphosphate-dependent phosphofructokinase: FF32_16135.
(4) D-Fructose 1,6-bisphosphate <=> Glycerone phosphate + D-Glyceraldehyde 3-phosphate (R01068, EC 4.1.2.13). Catalysed by fructose-bisphosphate aldolase, class II: FF32_06510.
(5) Glycerone phosphate <=> D-Glyceraldehyde 3-phosphate. D-Glyceraldehyde 3-phosphate <=> Glycerone phosphate (R01015, EC 5.3.1.1). Catalysed by triosephosphate isomerase (TIM): FF32_07945.
(6) D-Glyceraldehyde 3-phosphate <=> 3-Phospho-D-glyceroyl phosphate. D-Glyceraldehyde 3-phosphate + Orthophosphate + NAD+ <=> 3-Phospho-D-glyceroyl phosphate + NADH + H+ (R01061, EC 1.2.1.12). Catalysed by glyceraldehyde 3-phosphate dehydrogenase (phosphorylating): gapA (FF32_12845), FF32_13730.
(7) 3-Phospho-D-glyceroyl phosphate <=> 3-Phospho-D-glycerate. ATP + 3-Phospho-D-glycerate <=> ADP + 3-Phospho-D-glyceroyl phosphate (R01512, EC 2.7.2.3). Catalysed by phosphoglycerate kinase: FF32_06515.
(8) 3-Phospho-D-glycerate <=> 2-Phospho-D-glycerate. 2-Phospho-D-glycerate <=> 3-Phospho-D-glycerate (R01518, EC 5.4.2.12). Catalysed by 2,3-bisphosphoglycerate-independent phosphoglycerate mutase: FF32_06410.
(9) 2-Phospho-D-glycerate <=> Phosphoenolpyruvate. 2-Phospho-D-glycerate <=> Phosphoenolpyruvate + H2O (R00658, EC 4.2.1.11). Catalysed by enolase 1/2/3: eno (FF32_09680).
(10) Phosphoenolpyruvate <=> Pyruvate. ATP + Pyruvate <=> ADP + Phosphoenolpyruvate (R00200, EC 2.7.1.40). Catalysed by pyruvate kinase: FF32_02020, FF32_12840.

## Lysine biosynthesis, succinyl-DAP pathway, aspartate => lysine (module M00016, complete in this genome)
(1) L-Aspartate <=> 4-Phospho-L-aspartate. ATP + L-Aspartate <=> ADP + 4-Phospho-L-aspartate (R00480, EC 2.7.2.4). Catalysed by aspartate kinase: FF32_09740.
(2) 4-Phospho-L-aspartate <=> L-Aspartate 4-semialdehyde. L-Aspartate 4-semialdehyde + Orthophosphate + NADP+ <=> 4-Phospho-L-aspartate + NADPH + H+ (R02291, EC 1.2.1.11). Catalysed by aspartate-semialdehyde dehydrogenase: FF32_13965.
(3) L-Aspartate 4-semialdehyde <=> (2S,4S)-4-Hydroxy-2,3,4,5-tetrahydrodipicolinate. L-Aspartate 4-semialdehyde + Pyruvate <=> (2S,4S)-4-Hydroxy-2,3,4,5-tetrahydrodipicolinate + H2O (R10147, EC 4.3.3.7). Catalysed by 4-hydroxy-tetrahydrodipicolinate synthase: FF32_00590, FF32_02400.
(4) (2S,4S)-4-Hydroxy-2,3,4,5-tetrahydrodipicolinate <=> 2,3,4,5-Tetrahydrodipicolinate. 2,3,4,5-Tetrahydrodipicolinate + NAD+ + H2O <=> (2S,4S)-4-Hydroxy-2,3,4,5-tetrahydrodipicolinate + NADH + H+ (R04198, EC 1.17.1.8). Catalysed by 4-hydroxy-tetrahydrodipicolinate reductase: FF32_07880. Alternatively: 2,3,4,5-Tetrahydrodipicolinate + NADP+ + H2O <=> (2S,4S)-4-Hydroxy-2,3,4,5-tetrahydrodipicolinate + NADPH + H+ (R04199, EC 1.17.1.8). Catalysed by 4-hydroxy-tetrahydrodipicolinate reductase: FF32_07880.
(5) 2,3,4,5-Tetrahydrodipicolinate <=> N-Succinyl-2-L-amino-6-oxoheptanedioate. Succinyl-CoA + 2,3,4,5-Tetrahydrodipicolinate + H2O <=> CoA + N-Succinyl-2-L-amino-6-oxoheptanedioate (R04365, EC 2.3.1.117). Catalysed by 2,3,4,5-tetrahydropyridine-2,6-dicarboxylate N-succinyltransferase: FF32_08785.
(6) N-Succinyl-2-L-amino-6-oxoheptanedioate <=> N-Succinyl-LL-2,6-diaminoheptanedioate. N-Succinyl-LL-2,6-diaminoheptanedioate + 2-Oxoglutarate <=> N-Succinyl-2-L-amino-6-oxoheptanedioate + L-Glutamate (R04475, EC 2.6.1.17). Catalysed by acetylornithine/N-succinyldiaminopimelate aminotransferase: FF32_00965; N-succinyldiaminopimelate aminotransferase: FF32_08795.
(7) N-Succinyl-LL-2,6-diaminoheptanedioate <=> LL-2,6-Diaminoheptanedioate. N-Succinyl-LL-2,6-diaminoheptanedioate + H2O <=> Succinate + LL-2,6-Diaminoheptanedioate (R02734, EC 3.5.1.18). Catalysed by succinyl-diaminopimelate desuccinylase: FF32_08780.
(8) LL-2,6-Diaminoheptanedioate <=> meso-2,6-Diaminoheptanedioate (R02735, EC 5.1.1.7). Catalysed by diaminopimelate epimerase: FF32_05600.
(9) meso-2,6-Diaminoheptanedioate <=> L-Lysine. meso-2,6-Diaminoheptanedioate <=> L-Lysine + CO2 (R00451, EC 4.1.1.20). Catalysed by diaminopimelate decarboxylase: FF32_05605.

## Pimeloyl-ACP biosynthesis, BioC-BioH pathway, malonyl-ACP => pimeloyl-ACP (module M00572, complete in this genome)
(1) Malonyl-[acyl-carrier protein] <=> Malonyl-[acp] methyl ester. S-Adenosyl-L-methionine + Malonyl-[acyl-carrier protein] <=> S-Adenosyl-L-homocysteine + Malonyl-[acp] methyl ester (R09543, EC 2.1.1.197). Catalysed by malonyl-CoA O-methyltransferase: FF32_09190.
(2) Malonyl-[acp] methyl ester <=> 3-Ketoglutaryl-[acp] methyl ester. Malonyl-[acp] methyl ester + Malonyl-[acyl-carrier protein] <=> 3-Ketoglutaryl-[acp] methyl ester + CO2 + Acyl-carrier protein (R10115, EC 2.3.1.179, 2.3.1.41). Catalysed by 3-oxoacyl-[acyl-carrier-protein] synthase I: FF32_06970; 3-oxoacyl-[acyl-carrier-protein] synthase II: FF32_17250.
(3) 3-Ketoglutaryl-[acp] methyl ester <=> 3-Hydroxyglutaryl-[acp] methyl ester. 3-Ketoglutaryl-[acp] methyl ester + NADPH + H+ <=> 3-Hydroxyglutaryl-[acp] methyl ester + NADP+ (R10116, EC 1.1.1.100). Catalysed by 3-oxoacyl-[acyl-carrier protein] reductase: fabG.
(4) 3-Hydroxyglutaryl-[acp] methyl ester <=> Enoylglutaryl-[acp] methyl ester. 3-Hydroxyglutaryl-[acp] methyl ester <=> Enoylglutaryl-[acp] methyl ester + H2O (R10117, EC 4.2.1.59). Catalysed by 3-hydroxyacyl-[acyl-carrier-protein] dehydratase: FF32_08865.
(5) Enoylglutaryl-[acp] methyl ester <=> Glutaryl-[acp] methyl ester. Enoylglutaryl-[acp] methyl ester + NADPH + H+ <=> Glutaryl-[acp] methyl ester + NADP+ (R10118, EC 1.3.1.10). Catalysed by enoyl-[acyl-carrier protein] reductase I: FF32_16265.
(6) Glutaryl-[acp] methyl ester <=> 3-Ketopimeloyl-[acp] methyl ester. Glutaryl-[acp] methyl ester + Malonyl-[acyl-carrier protein] <=> 3-Ketopimeloyl-[acp] methyl ester + CO2 + Acyl-carrier protein (R10119, EC 2.3.1.179, 2.3.1.41). Catalysed by 3-oxoacyl-[acyl-carrier-protein] synthase I: FF32_06970; 3-oxoacyl-[acyl-carrier-protein] synthase II: FF32_17250.
(7) 3-Ketopimeloyl-[acp] methyl ester <=> 3-Hydroxypimeloyl-[acp] methyl ester. 3-Ketopimeloyl-[acp] methyl ester + NADPH + H+ <=> 3-Hydroxypimeloyl-[acp] methyl ester + NADP+ (R10120, EC 1.1.1.100). Catalysed by 3-oxoacyl-[acyl-carrier protein] reductase: fabG.
(8) 3-Hydroxypimeloyl-[acp] methyl ester <=> Enoylpimeloyl-[acp] methyl ester. 3-Hydroxypimeloyl-[acp] methyl ester <=> Enoylpimeloyl-[acp] methyl ester + H2O (R10121, EC 4.2.1.59). Catalysed by 3-hydroxyacyl-[acyl-carrier-protein] dehydratase: FF32_08865.
(9) Enoylpimeloyl-[acp] methyl ester <=> Pimeloyl-[acyl-carrier protein] methyl ester. Enoylpimeloyl-[acp] methyl ester + NADPH + H+ <=> Pimeloyl-[acyl-carrier protein] methyl ester + NADP+ (R10122, EC 1.3.1.10). Catalysed by enoyl-[acyl-carrier protein] reductase I: FF32_16265.
(10) Pimeloyl-[acyl-carrier protein] methyl ester <=> Pimeloyl-[acyl-carrier protein]. Pimeloyl-[acyl-carrier protein] methyl ester + H2O <=> Pimeloyl-[acyl-carrier protein] + Methanol (R09725, EC 3.1.1.85). Catalysed by pimeloyl-[acyl-carrier protein] methyl ester esterase: FF32_09195.

## Histidine biosynthesis, PRPP => histidine (module M00026, complete in this genome)
(1) 5-Phospho-alpha-D-ribose 1-diphosphate <=> 1-(5-Phospho-D-ribosyl)-ATP. 1-(5-Phospho-D-ribosyl)-ATP + Diphosphate <=> ATP + 5-Phospho-alpha-D-ribose 1-diphosphate (R01071, EC 2.4.2.17). Catalysed by ATP phosphoribosyltransferase: hisG (FF32_17560); ATP phosphoribosyltransferase regulatory subunit: FF32_17775.
(2) 1-(5-Phospho-D-ribosyl)-ATP <=> Phosphoribosyl-AMP. 1-(5-Phospho-D-ribosyl)-ATP + H2O <=> Phosphoribosyl-AMP + Diphosphate (R04035, EC 3.6.1.31). Catalysed by phosphoribosyl-ATP pyrophosphohydrolase: FF32_02545.
(3) Phosphoribosyl-AMP <=> 5-(5-Phospho-D-ribosylaminoformimino)-1-(5-phosphoribosyl)-imidazole-4-carboxamide. Phosphoribosyl-AMP + H2O <=> 5-(5-Phospho-D-ribosylaminoformimino)-1-(5-phosphoribosyl)-imidazole-4-carboxamide (R04037, EC 3.5.4.19). Catalysed by phosphoribosyl-AMP cyclohydrolase: FF32_15180.
(4) 5-(5-Phospho-D-ribosylaminoformimino)-1-(5-phosphoribosyl)-imidazole-4-carboxamide <=> N-(5'-Phospho-D-1'-ribulosylformimino)-5-amino-1-(5''-phospho-D-ribosyl)-4-imidazolecarboxamide (R04640, EC 5.3.1.16). Catalysed by phosphoribosylformimino-5-aminoimidazole carboxamide ribotide isomerase: FF32_02945.
(5) N-(5'-Phospho-D-1'-ribulosylformimino)-5-amino-1-(5''-phospho-D-ribosyl)-4-imidazolecarboxamide <=> D-erythro-1-(Imidazol-4-yl)glycerol 3-phosphate. N-(5'-Phospho-D-1'-ribulosylformimino)-5-amino-1-(5''-phospho-D-ribosyl)-4-imidazolecarboxamide + L-Glutamine <=> D-erythro-1-(Imidazol-4-yl)glycerol 3-phosphate + 1-(5'-Phosphoribosyl)-5-amino-4-imidazolecarboxamide + L-Glutamate (R04558, EC 4.3.2.10). Catalysed by imidazole glycerol-phosphate synthase subunit HisF: FF32_02950; imidazole glycerol-phosphate synthase subunit HisH: FF32_02940.
(6) D-erythro-1-(Imidazol-4-yl)glycerol 3-phosphate <=> 3-(Imidazol-4-yl)-2-oxopropyl phosphate. D-erythro-1-(Imidazol-4-yl)glycerol 3-phosphate <=> 3-(Imidazol-4-yl)-2-oxopropyl phosphate + H2O (R03457, EC 4.2.1.19). Catalysed by imidazoleglycerol-phosphate dehydratase: FF32_02935.
(7) 3-(Imidazol-4-yl)-2-oxopropyl phosphate <=> L-Histidinol phosphate. L-Histidinol phosphate + 2-Oxoglutarate <=> 3-(Imidazol-4-yl)-2-oxopropyl phosphate + L-Glutamate (R03243, EC 2.6.1.9). Catalysed by histidinol-phosphate aminotransferase: FF32_02990, FF32_09465.
(8) L-Histidinol phosphate <=> L-Histidinol. Reaction R03013. No gene is listed for this step.
(9) L-Histidinol <=> L-Histidinal. L-Histidinol + NAD+ <=> L-Histidinal + NADH + H+ (R03012, EC 1.1.1.23). Catalysed by histidinol dehydrogenase: FF32_17555.
(10) L-Histidinal <=> L-Histidine. L-Histidinal + H2O + NAD+ <=> L-Histidine + NADH + H+ (R01163, EC 1.1.1.23). Catalysed by histidinol dehydrogenase: FF32_17555.

## Leucine degradation, leucine => acetoacetate + acetyl-CoA (module M00036, complete in this genome)
(1) L-Leucine <=> 4-Methyl-2-oxopentanoate. L-Leucine + 2-Oxoglutarate <=> 4-Methyl-2-oxopentanoate + L-Glutamate (R01090, EC 2.6.1.42). Catalysed by branched-chain amino acid aminotransferase: FF32_09040, FF32_09460.
(2) 4-Methyl-2-oxopentanoate + Enzyme N6-(lipoyl)lysine => [Dihydrolipoyllysine-residue (2-methylpropanoyl)transferase] S-(3-methylbutanoyl)dihydrolipoyllysine. 4-Methyl-2-oxopentanoate + Thiamin diphosphate <=> 3-Methyl-1-hydroxybutyl-ThPP + CO2 (R07601, EC 1.2.4.4). Catalysed by 2-oxoisovalerate dehydrogenase E1 component subunit alpha: FF32_14605; 2-oxoisovalerate dehydrogenase E1 component subunit beta: FF32_14610. Then: 3-Methyl-1-hydroxybutyl-ThPP + Enzyme N6-(lipoyl)lysine <=> [Dihydrolipoyllysine-residue (2-methylpropanoyl)transferase] S-(3-methylbutanoyl)dihydrolipoyllysine + Thiamin diphosphate (R07602, EC 1.2.4.4). Catalysed by 2-oxoisovalerate dehydrogenase E1 component subunit alpha: FF32_14605; 2-oxoisovalerate dehydrogenase E1 component subunit beta: FF32_14610.
(3) [Dihydrolipoyllysine-residue (2-methylpropanoyl)transferase] S-(3-methylbutanoyl)dihydrolipoyllysine <=> 3-Methylbutanoyl-CoA + Enzyme N6-(dihydrolipoyl)lysine. 3-Methylbutanoyl-CoA + Enzyme N6-(dihydrolipoyl)lysine <=> CoA + [Dihydrolipoyllysine-residue (2-methylpropanoyl)transferase] S-(3-methylbutanoyl)dihydrolipoyllysine (R04097, EC 2.3.1.168). Catalysed by 2-oxoisovalerate dehydrogenase E2 component (dihydrolipoyl transacylase): FF32_14615.
(4) Enzyme N6-(dihydrolipoyl)lysine <=> Enzyme N6-(lipoyl)lysine. Reaction R07618 (FF32_04905, FF32_11195), as in step 6 of module M00009.
(5) From the product of step 3: 3-Methylbutanoyl-CoA <=> 3-Methylcrotonyl-CoA. 3-Methylbutanoyl-CoA + FAD <=> 3-Methylcrotonyl-CoA + FADH2 (R04095, EC 1.3.8.4). Catalysed by isovaleryl-CoA dehydrogenase: FF32_16955.
(6) 3-Methylcrotonyl-CoA <=> 3-Methylglutaconyl-CoA. ATP + 3-Methylcrotonyl-CoA + HCO3- <=> ADP + Orthophosphate + 3-Methylglutaconyl-CoA (R04138, EC 6.4.1.4). Catalysed by 3-methylcrotonyl-CoA carboxylase alpha subunit: FF32_16970; 3-methylcrotonyl-CoA carboxylase beta subunit: FF32_16960.
(7) 3-Methylglutaconyl-CoA <=> (S)-3-Hydroxy-3-methylglutaryl-CoA. (S)-3-Hydroxy-3-methylglutaryl-CoA <=> 3-Methylglutaconyl-CoA + H2O (R02085, EC 4.2.1.18). Catalysed by methylglutaconyl-CoA hydratase: FF32_16965.
(8) (S)-3-Hydroxy-3-methylglutaryl-CoA <=> Acetoacetate. (S)-3-Hydroxy-3-methylglutaryl-CoA <=> Acetyl-CoA + Acetoacetate (R01360, EC 4.1.3.4). Catalysed by hydroxymethylglutaryl-CoA lyase: FF32_03345, FF32_16975.

## Ubiquinone biosynthesis, prokaryotes, chorismate (+ polyprenyl-PP) => ubiquinol (module M00117, complete in this genome)
(1) Chorismate <=> 4-Hydroxybenzoate. 4-Hydroxybenzoate + Pyruvate <=> Chorismate (R01302, EC 4.1.3.40). Catalysed by chorismate lyase: FF32_05805.
(2) 4-Hydroxybenzoate + all-trans-Polyprenyl diphosphate <=> 4-Hydroxy-3-polyprenylbenzoate. all-trans-Polyprenyl diphosphate + 4-Hydroxybenzoate <=> 4-Hydroxy-3-polyprenylbenzoate + Diphosphate (R05000, EC 2.5.1.39). Catalysed by 4-hydroxybenzoate polyprenyltransferase: ubiA (FF32_05800).
(3) 4-Hydroxy-3-polyprenylbenzoate <=> 2-Polyprenylphenol. 2-Polyprenylphenol + CO2 <=> 4-Hydroxy-3-polyprenylbenzoate (R04985, EC 4.1.1.98). Catalysed by 4-hydroxy-3-polyprenylbenzoate decarboxylase: FF32_08910; flavin prenyltransferase: FF32_13600.
(4) 2-Polyprenylphenol <=> 2-Polyprenyl-6-hydroxyphenol. 2-Polyprenylphenol + NADPH + H+ + Oxygen <=> 2-Polyprenyl-6-hydroxyphenol + NADP+ + H2O (R08768, EC 1.14.13.240). Catalysed by 2-polyprenylphenol 6-hydroxylase: FF32_06395.
(5) 2-Polyprenyl-6-hydroxyphenol <=> 2-Polyprenyl-6-methoxyphenol. 2-Polyprenyl-6-hydroxyphenol + S-Adenosyl-L-methionine <=> 2-Polyprenyl-6-methoxyphenol + S-Adenosyl-L-homocysteine (R08769, EC 2.1.1.222). Catalysed by 2-polyprenyl-6-hydroxyphenyl methylase / 3-demethylubiquinone-9 3-methyltransferase: FF32_15265.
(6) 2-Polyprenyl-6-methoxyphenol <=> 2-Methoxy-6-all-trans-polyprenyl-1,4-benzoquinol. 2-Polyprenyl-6-methoxyphenol + Oxygen <=> 2-Methoxy-6-all-trans-polyprenyl-1,4-benzoquinol + H2O (R12658, EC 1.14.13.-). Catalysed by 2-octaprenyl-6-methoxyphenol hydroxylase: FF32_06390.
(7) 2-Methoxy-6-all-trans-polyprenyl-1,4-benzoquinol <=> 5-Methoxy-2-methyl-3-(all-trans-polyprenyl)benzene-1,4-diol. S-Adenosyl-L-methionine + 2-Methoxy-6-all-trans-polyprenyl-1,4-benzoquinol <=> S-Adenosyl-L-homocysteine + 5-Methoxy-2-methyl-3-(all-trans-polyprenyl)benzene-1,4-diol (R09737, EC 2.1.1.201). Catalysed by demethylmenaquinone methyltransferase / 2-methoxy-6-polyprenyl-1,4-benzoquinol methylase: ubiE (FF32_02530).
(8) 5-Methoxy-2-methyl-3-(all-trans-polyprenyl)benzene-1,4-diol <=> 3-Demethylubiquinol. 5-Methoxy-2-methyl-3-(all-trans-polyprenyl)benzene-1,4-diol + Reduced acceptor + Oxygen <=> 3-Demethylubiquinol + Acceptor + H2O (R12067, EC 1.14.99.60). Catalysed by 3-demethoxyubiquinol 3-hydroxylase: FF32_09550.
(9) 3-Demethylubiquinol <=> Ubiquinol. S-Adenosyl-L-methionine + 3-Demethylubiquinol <=> S-Adenosyl-L-homocysteine + Ubiquinol (R12657, EC 2.1.1.64). Catalysed by 2-polyprenyl-6-hydroxyphenyl methylase / 3-demethylubiquinone-9 3-methyltransferase: FF32_15265.

## Deoxyribonucleotide biosynthesis, ADP/GDP/CDP/UDP => dATP/dGTP/dCTP/dUTP (module M00053, complete in this genome)
(1) ADP <=> dADP. dADP + Thioredoxin disulfide + H2O <=> Thioredoxin + ADP (R02017, EC 1.17.4.1). Catalysed by ribonucleoside-diphosphate reductase alpha chain: FF32_06930, FF32_17175; ribonucleoside-diphosphate reductase beta chain: FF32_17170.
(2) dADP <=> dATP. ATP + dADP <=> ADP + dATP (R01137, EC 2.7.4.6). Catalysed by nucleoside-diphosphate kinase: FF32_09335.
(3) New starting compound: GDP <=> dGDP. dGDP + Thioredoxin disulfide + H2O <=> GDP + Thioredoxin (R02019, EC 1.17.4.1). Catalysed by ribonucleoside-diphosphate reductase alpha chain: FF32_06930, FF32_17175; ribonucleoside-diphosphate reductase beta chain: FF32_17170.
(4) dGDP <=> dGTP. ATP + dGDP <=> ADP + dGTP (R01857, EC 2.7.4.6). Catalysed by nucleoside-diphosphate kinase: FF32_09335.
(5) New starting compound: CDP <=> dCDP. dCDP + Thioredoxin disulfide + H2O <=> Thioredoxin + CDP (R02024, EC 1.17.4.1). Catalysed by ribonucleoside-diphosphate reductase alpha chain: FF32_06930, FF32_17175; ribonucleoside-diphosphate reductase beta chain: FF32_17170.
(6) dCDP <=> dCTP. ATP + dCDP <=> ADP + dCTP (R02326, EC 2.7.4.6). Catalysed by nucleoside-diphosphate kinase: FF32_09335.
(7) New starting compound: UDP <=> dUDP. dUDP + Thioredoxin disulfide + H2O <=> Thioredoxin + UDP (R02018, EC 1.17.4.1). Catalysed by ribonucleoside-diphosphate reductase alpha chain: FF32_06930, FF32_17175; ribonucleoside-diphosphate reductase beta chain: FF32_17170.
(8) dUDP <=> dUTP. ATP + dUDP <=> ADP + dUTP (R02331, EC 2.7.4.6). Catalysed by nucleoside-diphosphate kinase: FF32_09335.

## Siroheme biosynthesis, glutamyl-tRNA => siroheme (module M00846, complete in this genome)
(1) L-Glutamyl-tRNA(Glu) <=> (S)-4-Amino-5-oxopentanoate. Reaction R04109 (FF32_11835), as in step 2 of module M00121.
(2) (S)-4-Amino-5-oxopentanoate <=> 5-Aminolevulinate. Reaction R02272 (FF32_06185), as in step 3 of module M00121.
(3) 5-Aminolevulinate <=> Porphobilinogen. Reaction R00036 (FF32_02570), as in step 4 of module M00121.
(4) Porphobilinogen <=> Hydroxymethylbilane. Reaction R00084 (FF32_05625), as in step 5 of module M00121.
(5) Hydroxymethylbilane <=> Uroporphyrinogen III. Reaction R03165 (FF32_05630), as in step 6 of module M00121.
(6) Uroporphyrinogen III <=> Precorrin 2. 2 S-Adenosyl-L-methionine + Uroporphyrinogen III <=> 2 S-Adenosyl-L-homocysteine + Precorrin 2 (R03194, EC 2.1.1.107). Catalysed by uroporphyrin-III C-methyltransferase / precorrin-2 dehydrogenase / sirohydrochlorin ferrochelatase: FF32_10355; uroporphyrin-III C-methyltransferase: FF32_05635.
(7) Precorrin 2 <=> Sirohydrochlorin. Precorrin 2 + NAD+ <=> Sirohydrochlorin + NADH + H+ (R03947, EC 1.3.1.76). Catalysed by uroporphyrin-III C-methyltransferase / precorrin-2 dehydrogenase / sirohydrochlorin ferrochelatase: FF32_10355.
(8) Sirohydrochlorin <=> Siroheme. Siroheme + 2 H+ <=> Fe2+ + Sirohydrochlorin (R02864, EC 4.99.1.4). Catalysed by uroporphyrin-III C-methyltransferase / precorrin-2 dehydrogenase / sirohydrochlorin ferrochelatase: FF32_10355.

## PreQ1 biosynthesis, GTP => 7-Aminomethyl-7-deazaguanine (module M00988, complete in this genome)
(1) GTP <=> Formamidopyrimidine nucleoside triphosphate. GTP + H2O <=> Formamidopyrimidine nucleoside triphosphate (R00428, EC 3.5.4.16). Catalysed by GTP cyclohydrolase IA: FF32_16190; GTP cyclohydrolase IB: FF32_01745.
(2) Formamidopyrimidine nucleoside triphosphate <=> 2,5-Diaminopyrimidine nucleoside triphosphate. Formamidopyrimidine nucleoside triphosphate + H2O <=> 2,5-Diaminopyrimidine nucleoside triphosphate + Formate (R05046, EC 3.5.4.16). Catalysed by GTP cyclohydrolase IA: FF32_16190; GTP cyclohydrolase IB: FF32_01745.
(3) 2,5-Diaminopyrimidine nucleoside triphosphate <=> 2,5-Diamino-6-(5'-triphosphoryl-3',4'-trihydroxy-2'-oxopentyl)-amino-4-oxopyrimidine (R05048, EC 3.5.4.16). Catalysed by GTP cyclohydrolase IA: FF32_16190; GTP cyclohydrolase IB: FF32_01745.
(4) 2,5-Diamino-6-(5'-triphosphoryl-3',4'-trihydroxy-2'-oxopentyl)-amino-4-oxopyrimidine <=> 7,8-Dihydroneopterin 3'-triphosphate. 7,8-Dihydroneopterin 3'-triphosphate + H2O <=> 2,5-Diamino-6-(5'-triphosphoryl-3',4'-trihydroxy-2'-oxopentyl)-amino-4-oxopyrimidine (R04639, EC 3.5.4.16). Catalysed by GTP cyclohydrolase IA: FF32_16190; GTP cyclohydrolase IB: FF32_01745.
(5) 7,8-Dihydroneopterin 3'-triphosphate <=> 6-Carboxy-5,6,7,8-tetrahydropterin. 7,8-Dihydroneopterin 3'-triphosphate + H2O <=> 6-Carboxy-5,6,7,8-tetrahydropterin + Acetaldehyde + Triphosphate (R09959, EC 4.1.2.50). Catalysed by 6-pyruvoyltetrahydropterin/6-carboxytetrahydropterin synthase: FF32_10775.
(6) 6-Carboxy-5,6,7,8-tetrahydropterin <=> 7-Carboxy-7-carbaguanine. 6-Carboxy-5,6,7,8-tetrahydropterin <=> 7-Carboxy-7-carbaguanine + Ammonia (R10002, EC 4.3.99.3). Catalysed by 7-carboxy-7-deazaguanine synthase: FF32_14280.
(7) 7-Carboxy-7-carbaguanine <=> 7-Cyano-7-carbaguanine. 2 ATP + Ammonia + 7-Carboxy-7-carbaguanine <=> 2 AMP + 2 Diphosphate + 7-Cyano-7-carbaguanine (R09978, EC 6.3.4.20). Catalysed by 7-cyano-7-deazaguanine synthase: FF32_14285.
(8) 7-Cyano-7-carbaguanine <=> 7-Aminomethyl-7-carbaguanine. 7-Aminomethyl-7-carbaguanine + 2 NADP+ <=> 7-Cyano-7-carbaguanine + 2 NADPH + 2 H+ (R07605, EC 1.7.1.13). Catalysed by 7-cyano-7-deazaguanine reductase: FF32_11580.

## Methylcitrate cycle (module M00982, complete in this genome)
(1) Oxaloacetate + Propanoyl-CoA <=> 2-Methylcitrate. 2-Methylcitrate + CoA <=> Propanoyl-CoA + Oxaloacetate + H2O (R00931, EC 2.3.3.5). Catalysed by 2-methylcitrate synthase: FF32_12100.
(2) 2-Methylcitrate <=> 2-Methyl-trans-aconitate. 2-Methylcitrate <=> 2-Methyl-trans-aconitate + H2O (R11263, EC 4.2.1.117). Catalysed by 2-methylcitrate dehydratase (2-methyl-trans-aconitate forming): FF32_12105.
(3) 2-Methyl-trans-aconitate <=> (Z)-But-2-ene-1,2,3-tricarboxylate (R11264, EC 5.3.3.-). Catalysed by 2-methylaconitate isomerase: FF32_12110.
(4) (Z)-But-2-ene-1,2,3-tricarboxylate <=> (2S,3R)-3-Hydroxybutane-1,2,3-tricarboxylate. (2S,3R)-3-Hydroxybutane-1,2,3-tricarboxylate <=> (Z)-But-2-ene-1,2,3-tricarboxylate + H2O (R04425, EC 4.2.1.99). Catalysed by aconitate hydratase 2 / 2-methylisocitrate dehydratase: FF32_14260; aconitate hydratase A / 2-methylisocitrate dehydratase: FF32_03090.
(5) (2S,3R)-3-Hydroxybutane-1,2,3-tricarboxylate <=> Succinate. (2S,3R)-3-Hydroxybutane-1,2,3-tricarboxylate <=> Pyruvate + Succinate (R00409, EC 4.1.3.30). Catalysed by isocitrate/methylisocitrate lyase: FF32_11380; methylisocitrate lyase: prpB (FF32_12095).
(6) Succinate <=> Fumarate. Reaction R02164 (sdhA, sdhB, FF32_11165, FF32_11170), as in step 8 of module M00009.
(7) Fumarate <=> (S)-Malate. Reaction R01082 (FF32_15370, aspA), as in step 9 of module M00009.
(8) (S)-Malate <=> Oxaloacetate. Reaction R00342 (FF32_18625), as in step 10 of module M00009.

## Shikimate pathway, phosphoenolpyruvate + erythrose-4P => chorismate (module M00022, complete in this genome)
(1) Phosphoenolpyruvate + D-Erythrose 4-phosphate <=> 2-Dehydro-3-deoxy-D-arabino-heptonate 7-phosphate. Phosphoenolpyruvate + D-Erythrose 4-phosphate + H2O <=> 2-Dehydro-3-deoxy-D-arabino-heptonate 7-phosphate + Orthophosphate (R01826, EC 2.5.1.54). Catalysed by 3-deoxy-7-phosphoheptulonate synthase: FF32_08930, FF32_17110.
(2) 2-Dehydro-3-deoxy-D-arabino-heptonate 7-phosphate <=> 3-Dehydroquinate. 2-Dehydro-3-deoxy-D-arabino-heptonate 7-phosphate <=> 3-Dehydroquinate + Orthophosphate (R03083, EC 4.2.3.4). Catalysed by 3-dehydroquinate synthase: FF32_09655.
(3) 3-Dehydroquinate <=> 3-Dehydroshikimate. 3-Dehydroquinate <=> 3-Dehydroshikimate + H2O (R03084, EC 4.2.1.10). Catalysed by 3-dehydroquinate dehydratase II: FF32_04785.
(4) 3-Dehydroshikimate <=> Shikimate. Shikimate + NADP+ <=> 3-Dehydroshikimate + NADPH + H+ (R02413, EC 1.1.1.25). Catalysed by shikimate dehydrogenase: aroE (FF32_09270).
(5) Shikimate <=> Shikimate 3-phosphate. ATP + Shikimate <=> ADP + Shikimate 3-phosphate (R02412, EC 2.7.1.71). Catalysed by shikimate kinase: aroK (FF32_09650).
(6) Shikimate 3-phosphate <=> 5-O-(1-Carboxyvinyl)-3-phosphoshikimate. Phosphoenolpyruvate + Shikimate 3-phosphate <=> Orthophosphate + 5-O-(1-Carboxyvinyl)-3-phosphoshikimate (R03460, EC 2.5.1.19). Catalysed by cyclohexadieny/prephenate dehydrogenase / 3-phosphoshikimate 1-carboxyvinyltransferase: FF32_16005.
(7) 5-O-(1-Carboxyvinyl)-3-phosphoshikimate <=> Chorismate. 5-O-(1-Carboxyvinyl)-3-phosphoshikimate <=> Chorismate + Orthophosphate (R01714, EC 4.2.3.5). Catalysed by chorismate synthase: FF32_11710.

## Pyridoxal phosphate biosynthesis, erythrose-4P => pyridoxal-P (module M00124, complete in this genome)
(1) D-Erythrose 4-phosphate <=> 4-Phospho-D-erythronate. D-Erythrose 4-phosphate + NAD+ + H2O <=> 4-Phospho-D-erythronate + NADH + H+ (R01825, EC 1.2.1.72). Catalysed by D-erythrose 4-phosphate dehydrogenase: gapA (FF32_06520).
(2) 4-Phospho-D-erythronate <=> 2-Oxo-3-hydroxy-4-phosphobutanoate. 4-Phospho-D-erythronate + NAD+ <=> 2-Oxo-3-hydroxy-4-phosphobutanoate + NADH + H+ (R04210, EC 1.1.1.290). Catalysed by erythronate-4-phosphate dehydrogenase: FF32_11515.
(3) 2-Oxo-3-hydroxy-4-phosphobutanoate <=> O-Phospho-4-hydroxy-L-threonine. O-Phospho-4-hydroxy-L-threonine + 2-Oxoglutarate <=> 2-Oxo-3-hydroxy-4-phosphobutanoate + L-Glutamate (R05085, EC 2.6.1.52). Catalysed by phosphoserine aminotransferase: FF32_16015.
(4) O-Phospho-4-hydroxy-L-threonine <=> 2-Amino-3-oxo-4-phosphonooxybutyrate. O-Phospho-4-hydroxy-L-threonine + NAD+ <=> 2-Amino-3-oxo-4-phosphonooxybutyrate + NADH + H+ (R05681, EC 1.1.1.262). Catalysed by 4-hydroxythreonine-4-phosphate dehydrogenase: FF32_01550.
(5) 2-Amino-3-oxo-4-phosphonooxybutyrate <=> 3-Amino-2-oxopropyl phosphate. 2-Amino-3-oxo-4-phosphonooxybutyrate <=> 3-Amino-2-oxopropyl phosphate + CO2 (R07406, EC 1.1.1.262). Catalysed by 4-hydroxythreonine-4-phosphate dehydrogenase: FF32_01550.
(6) 3-Amino-2-oxopropyl phosphate <=> Pyridoxine phosphate. 3-Amino-2-oxopropyl phosphate + 1-Deoxy-D-xylulose 5-phosphate <=> Pyridoxine phosphate + Orthophosphate + 2 H2O (R05838, EC 2.6.99.2). Catalysed by pyridoxine 5-phosphate synthase: FF32_17060.
(7) Pyridoxine phosphate <=> Pyridoxal phosphate. Pyridoxine phosphate + Oxygen <=> Hydrogen peroxide + Pyridoxal phosphate (R00278, EC 1.4.3.5). Catalysed by pyridoxamine 5'-phosphate oxidase: FF32_15105.

## Betaine degradation, bacteria, betaine => pyruvate (module M00975, complete in this genome)
(1) Betaine <=> N,N-Dimethylglycine. Betaine + NADH + H+ + Oxygen <=> N,N-Dimethylglycine + NAD+ + Formaldehyde + H2O (R13016, EC 1.14.13.251). Catalysed by glycine betaine monooxygenase A: FF32_08280; glycine betaine monooxygenase B: FF32_08290.
(2) N,N-Dimethylglycine <=> Sarcosine. N,N-Dimethylglycine + 2 Oxidized ferredoxin + H2O <=> Sarcosine + Formaldehyde + 2 Reduced ferredoxin + 2 H+ (R13028, EC 1.5.7.3). Catalysed by N,N-dimethylglycine/sarcosine dehydrogenase: FF32_08235; N,N-dimethylglycine/sarcosine dehydrogenase ferredoxin subunit: FF32_08240; N,N-dimethylglycine/sarcosine catabolism electron transfer flavoprotein subunit alpha: FF32_08245; N,N-dimethylglycine/sarcosine catabolism electron transfer flavoprotein subunit beta: FF32_08250.
(3) Sarcosine <=> Glycine. Sarcosine + H2O + Oxygen <=> Glycine + Formaldehyde + Hydrogen peroxide (R00610, EC 1.5.3.1). Catalysed by sarcosine oxidase, subunit alpha: FF32_08310; sarcosine oxidase, subunit beta: FF32_08300; sarcosine oxidase, subunit delta: FF32_08305; sarcosine oxidase, subunit gamma: FF32_08315. Alternatively: Sarcosine + Tetrahydrofolate + Oxygen <=> Glycine + 5,10-Methylenetetrahydrofolate + Hydrogen peroxide (R12967, EC 1.5.3.24). Catalysed by sarcosine oxidase, subunit alpha: FF32_08310; sarcosine oxidase, subunit beta: FF32_08300; sarcosine oxidase, subunit delta: FF32_08305; sarcosine oxidase, subunit gamma: FF32_08315. Alternatively: Sarcosine + 2 Oxidized ferredoxin + H2O <=> Glycine + Formaldehyde + 2 Reduced ferredoxin + 2 H+ (R13029, EC 1.5.7.3). Catalysed by N,N-dimethylglycine/sarcosine dehydrogenase: FF32_08235; N,N-dimethylglycine/sarcosine dehydrogenase ferredoxin subunit: FF32_08240; N,N-dimethylglycine/sarcosine catabolism electron transfer flavoprotein subunit alpha: FF32_08245; N,N-dimethylglycine/sarcosine catabolism electron transfer flavoprotein subunit beta: FF32_08250.
(4) Glycine <=> L-Serine. 5,10-Methylenetetrahydrofolate + Glycine + H2O <=> Tetrahydrofolate + L-Serine (R00945, EC 2.1.2.1). Catalysed by glycine hydroxymethyltransferase: glyA (FF32_08295), glyA (FF32_18835).
(5) L-Serine <=> Pyruvate. L-Serine <=> Pyruvate + Ammonia (R00220, EC 4.3.1.17, 4.3.1.19). Catalysed by L-serine dehydratase: FF32_01480, FF32_08325; threonine dehydratase: FF32_06360.

## UDP-MurNAc biosynthesis, Fru-6P => UDP-MurNAc (module M00995, complete in this genome)
(1) D-Fructose 6-phosphate <=> D-Glucosamine 6-phosphate. L-Glutamine + D-Fructose 6-phosphate <=> L-Glutamate + D-Glucosamine 6-phosphate (R00768, EC 2.6.1.16). Catalysed by glutamine---fructose-6-phosphate transaminase (isomerizing): FF32_11235, FF32_18360.
(2) D-Glucosamine 6-phosphate <=> alpha-D-Glucosamine 1-phosphate. alpha-D-Glucosamine 1-phosphate <=> D-Glucosamine 6-phosphate (R02060, EC 5.4.2.10). Catalysed by phosphoglucosamine mutase: glmM (FF32_07940), glmM (FF32_18350).
